A KEGG organism pathway
Organism: Corynebacterium gottingense (Prokaryotes > Bacteria > Actinomycetota > Corynebacterium)
The steps and any description are KEGG's general ones. This genome's genes are matched to them by orthology.
Only part of this genome's gene assignments is listed here.

Reaction sequence 1
Step 1: ADP => dADP. dADP + Thioredoxin disulfide + H2O <=> Thioredoxin + ADP (R02017, EC 1.17.4.1). Catalysed by ribonucleoside-diphosphate reductase alpha chain: nrdE2 (CGOTT_09530); ribonucleoside-diphosphate reductase beta chain: nrdF2 (CGOTT_09520).
Step 2: dADP <=> dATP. ATP + dADP <=> ADP + dATP (R01137, EC 2.7.4.6). Catalysed by nucleoside-diphosphate kinase: ndk (CGOTT_09145).
Step 3: New starting compound: GDP => dGDP. dGDP + Thioredoxin disulfide + H2O <=> GDP + Thioredoxin (R02019, EC 1.17.4.1). Catalysed by ribonucleoside-diphosphate reductase alpha chain: nrdE2; ribonucleoside-diphosphate reductase beta chain: nrdF2.
Step 4: dGDP <=> dGTP. ATP + dGDP <=> ADP + dGTP (R01857, EC 2.7.4.6). Catalysed by nucleoside-diphosphate kinase: ndk.
Step 5: New starting compound: CDP => dCDP. dCDP + Thioredoxin disulfide + H2O <=> Thioredoxin + CDP (R02024, EC 1.17.4.1). Catalysed by ribonucleoside-diphosphate reductase alpha chain: nrdE2; ribonucleoside-diphosphate reductase beta chain: nrdF2.
Step 6: dCDP <=> dCTP. ATP + dCDP <=> ADP + dCTP (R02326, EC 2.7.4.6). Catalysed by nucleoside-diphosphate kinase: ndk.
Step 7: New starting compound: UDP <=> dUDP. dUDP + Thioredoxin disulfide + H2O <=> Thioredoxin + UDP (R02018, EC 1.17.4.1). Catalysed by ribonucleoside-diphosphate reductase alpha chain: nrdE2; ribonucleoside-diphosphate reductase beta chain: nrdF2.
Step 8: dUDP <=> dUTP. ATP + dUDP <=> ADP + dUTP (R02331, EC 2.7.4.6). Catalysed by nucleoside-diphosphate kinase: ndk.

Reaction sequence 2
Step 1: UDP <=> dUDP. Reaction R02018 (nrdE2, nrdF2), as in step 7 of reaction sequence 1.
Step 2: dUDP <=> dUTP. Reaction R02331 (ndk), as in step 8 of reaction sequence 1.
Step 3: dUTP => dUMP. dUTP + H2O <=> dUMP + Diphosphate (R02100, EC 3.6.1.23). Catalysed by dUTP diphosphatase: dut (CGOTT_06760).
Step 4: dUMP => dTMP. dUMP + 5,10-Methylenetetrahydrofolate <=> Dihydrofolate + dTMP (R02101, EC 2.1.1.45). Catalysed by thymidylate synthase: thyA (CGOTT_03465). Alternatively: 5,10-Methylenetetrahydrofolate + dUMP + NADPH + H+ <=> Tetrahydrofolate + dTMP + NADP+ (R06613, EC 2.1.1.148). Catalysed by thymidylate synthase (FAD): thyX (CGOTT_07095).
Step 5: dTMP => dTDP. ATP + dTMP <=> ADP + dTDP (R02094, EC 2.7.4.9). Catalysed by dTMP kinase: tmk (CGOTT_02835).
Step 6: dTDP <=> dTTP. ATP + dTDP <=> ADP + dTTP (R02093, EC 2.7.4.6). Catalysed by nucleoside-diphosphate kinase: ndk.

Reaction sequence 3
Step 1: IMP => Xanthosine 5'-phosphate. IMP + NAD+ + H2O <=> Xanthosine 5'-phosphate + NADH + H+ (R01130, EC 1.1.1.205). Catalysed by IMP dehydrogenase: guaB (CGOTT_02110), CGOTT_02115.
Step 2: Xanthosine 5'-phosphate => GMP. ATP + Xanthosine 5'-phosphate + Ammonia <=> AMP + Diphosphate + GMP (R01230, EC 6.3.5.2). Catalysed by GMP synthase (glutamine-hydrolysing): guaA (CGOTT_02130), CGOTT_06115. Alternatively: ATP + Xanthosine 5'-phosphate + L-Glutamine + H2O <=> AMP + Diphosphate + GMP + L-Glutamate (R01231, EC 6.3.5.2). Catalysed by GMP synthase (glutamine-hydrolysing): guaA, CGOTT_06115.
Step 3: GMP <=> GDP. ATP + GMP <=> ADP + GDP (R00332, EC 2.7.4.8). Catalysed by guanylate kinase: gmk (CGOTT_06320).
Step 4: GDP <=> GTP. ATP + GDP <=> ADP + GTP (R00330, EC 2.7.4.6). Catalysed by nucleoside-diphosphate kinase: ndk.

Reaction sequence 4
Step 1: IMP => N6-(1,2-Dicarboxyethyl)-AMP. GTP + IMP + L-Aspartate <=> GDP + Orthophosphate + N6-(1,2-Dicarboxyethyl)-AMP (R01135, EC 6.3.4.4). Catalysed by adenylosuccinate synthase: purA (CGOTT_10355).
Step 2: N6-(1,2-Dicarboxyethyl)-AMP => AMP. N6-(1,2-Dicarboxyethyl)-AMP <=> Fumarate + AMP (R01083, EC 4.3.2.2). Catalysed by adenylosuccinate lyase: purB (CGOTT_09885).
Step 3: AMP <=> ADP. ATP + AMP <=> 2 ADP (R00127, EC 2.7.4.3). Catalysed by adenylate kinase: adk (CGOTT_01915).
Step 4: ADP <=> ATP. ATP + NDP <=> ADP + Nucleoside triphosphate (R00331, EC 2.7.4.6). Catalysed by nucleoside-diphosphate kinase: ndk.

Reaction sequence 5 (genes listed for only part of it)
Step 1: AMP => IMP. Reaction R00181.
Step 2: IMP => Inosine. IMP + H2O <=> Inosine + Orthophosphate (R01126, EC 3.1.3.5). Catalysed by 5'-nucleotidase: yhcR1 (CGOTT_04245), yhcR2 (CGOTT_06510); 5'-nucleotidase: nagD (CGOTT_08310).
Step 3: From the substrate of step 1: AMP => Adenosine. AMP + H2O <=> Adenosine + Orthophosphate (R00183, EC 3.1.3.5). Catalysed by 5'-nucleotidase: yhcR1, yhcR2; 5'-nucleotidase: nagD.
Step 4: Adenosine => Inosine. Adenosine + H2O <=> Inosine + Ammonia (R01560, EC 3.5.4.4). Catalysed by purine-nucleoside/S-methyl-5'-thioadenosine phosphorylase / adenosine deaminase: yfiH (CGOTT_07835).
Step 5: Inosine <=> Hypoxanthine. Inosine + Orthophosphate <=> Hypoxanthine + alpha-D-Ribose 1-phosphate (R01863, EC 2.4.2.1). Catalysed by purine-nucleoside/S-methyl-5'-thioadenosine phosphorylase / adenosine deaminase: yfiH.
Step 6: Hypoxanthine => Xanthine. Reaction R01768 or R01769.
Step 7: Xanthine => Urate. Reaction R02103 or R02107.

Reaction sequence 6 (genes listed for only part of it)
Step 1: UMP <=> UDP. ATP + UMP <=> ADP + UDP (R00158, EC 2.7.4.22). Catalysed by uridylate kinase: pyrH (CGOTT_07365).
Step 2: UDP <=> UTP. ATP + UDP <=> ADP + UTP (R00156, EC 2.7.4.6). Catalysed by nucleoside-diphosphate kinase: ndk.
Step 3: UTP => CTP. Reaction R00571 or R00573.
Step 4: CTP <=> CDP. ATP + CDP <=> ADP + CTP (R00570, EC 2.7.4.6). Catalysed by nucleoside-diphosphate kinase: ndk.

Reaction sequence 7 (genes listed for only part of it)
Step 1: GMP => Guanosine. GMP + H2O <=> Guanosine + Orthophosphate (R01227, EC 3.1.3.5). Catalysed by 5'-nucleotidase: yhcR1, yhcR2; 5'-nucleotidase: nagD.
Step 2: Guanosine <=> Guanine. Guanosine + Orthophosphate <=> Guanine + alpha-D-Ribose 1-phosphate (R02147, EC 2.4.2.1). Catalysed by purine-nucleoside/S-methyl-5'-thioadenosine phosphorylase / adenosine deaminase: yfiH.
Step 3: Guanine => Xanthine. Reaction R01676.
Step 4: Xanthine => Urate. Reaction R02103 or R02107.

Further reactions
* AMP => Adenine. AMP + H2O <=> Adenine + D-Ribose 5-phosphate (R00182, EC 3.2.2.4). Catalysed by AMP nucleosidase: amn (CGOTT_00330).
* Adenine <=> AMP. AMP + Diphosphate <=> Adenine + 5-Phospho-alpha-D-ribose 1-diphosphate (R00190, EC 2.4.2.7). Catalysed by adenine phosphoribosyltransferase: apt (CGOTT_06520).
* Hypoxanthine => IMP. IMP + Diphosphate <=> Hypoxanthine + 5-Phospho-alpha-D-ribose 1-diphosphate (R01132, EC 2.4.2.8). Catalysed by hypoxanthine phosphoribosyltransferase: hpt (CGOTT_10115).
* dGTP => Deoxyguanosine. dGTP + H2O <=> Deoxyguanosine + Triphosphate (R01856, EC 3.1.5.1). Catalysed by dGTPase: dgt (CGOTT_08760).
* dGMP => Deoxyguanosine. dGMP + H2O <=> Deoxyguanosine + Orthophosphate (R01968, EC 3.1.3.5). Catalysed by 5'-nucleotidase: yhcR1, yhcR2; 5'-nucleotidase: nagD.
* Guanine => GMP. GMP + Diphosphate <=> Guanine + 5-Phospho-alpha-D-ribose 1-diphosphate (R01229, EC 2.4.2.8). Catalysed by hypoxanthine phosphoribosyltransferase: hpt.
* dGMP <=> dGDP. ATP + dGMP <=> ADP + dGDP (R02090, EC 2.7.4.8). Catalysed by guanylate kinase: gmk.
* Uracil => UMP. UMP + Diphosphate <=> Uracil + 5-Phospho-alpha-D-ribose 1-diphosphate (R00966, EC 2.4.2.9). Catalysed by uracil phosphoribosyltransferase: upp (CGOTT_02415); pyrimidine operon attenuation protein / uracil phosphoribosyltransferase: pyrR (CGOTT_06355).
* UMP => Uridine. UMP + H2O <=> Uridine + Orthophosphate (R00963, EC 3.1.3.5). Catalysed by 5'-nucleotidase: yhcR1, yhcR2; 5'-nucleotidase: nagD.
* Uridine => Uracil. Uridine + H2O <=> Uracil + D-Ribose (R01080, EC 3.2.2.3). Catalysed by inosine/uridine nucleosidase: rihB (CGOTT_08335).
* CMP => Cytidine. CMP + H2O <=> Cytidine + Orthophosphate (R00511, EC 3.1.3.5). Catalysed by 5'-nucleotidase: yhcR1, yhcR2; 5'-nucleotidase: nagD.
* CMP <=> CDP. ATP + CMP <=> ADP + CDP (R00512, EC 2.7.4.25). Catalysed by CMP/dCMP kinase: cmk (CGOTT_05720).
* dUMP => dUDP. ATP + dUMP <=> ADP + dUDP (R02098, EC 2.7.4.9). Catalysed by dTMP kinase: tmk.
* dUMP => Deoxyuridine. dUMP + H2O <=> Deoxyuridine + Orthophosphate (R02102, EC 3.1.3.5). Catalysed by 5'-nucleotidase: yhcR1, yhcR2; 5'-nucleotidase: nagD.
* dCMP => Deoxycytidine. dCMP + H2O <=> Deoxycytidine + Orthophosphate (R01664, EC 3.1.3.5). Catalysed by 5'-nucleotidase: yhcR1, yhcR2; 5'-nucleotidase: nagD.
* dCMP <=> dCDP. ATP + dCMP <=> ADP + dCDP (R01665, EC 2.7.4.25). Catalysed by CMP/dCMP kinase: cmk.
* dCTP => dUTP. dCTP + H2O <=> dUTP + Ammonia (R02325, EC 3.5.4.13). Catalysed by dCTP deaminase: dcd (CGOTT_10640).
* dTMP => Thymidine. dTMP + H2O <=> Thymidine + Orthophosphate (R01569, EC 3.1.3.5). Catalysed by 5'-nucleotidase: yhcR1, yhcR2; 5'-nucleotidase: nagD.
* dTTP => dTMP. dTTP + H2O <=> dTMP + Diphosphate (R11323, EC 3.6.1.-). Catalysed by nucleoside triphosphate pyrophosphatase: yceF (CGOTT_02515).
* Inosine => Hypoxanthine. Inosine + H2O <=> Hypoxanthine + D-Ribose (R01770, EC 3.2.2.1, 3.2.2.2). Catalysed by purine nucleosidase: rihA1 (CGOTT_04550); inosine/uridine nucleosidase: rihB.
* Adenosine => Adenine. Adenosine + H2O <=> Adenine + D-Ribose (R01245, EC 3.2.2.1). Catalysed by purine nucleosidase: rihA1.
* Adenosine <=> Adenine. Adenosine + Orthophosphate <=> Adenine + alpha-D-Ribose 1-phosphate (R01561, EC 2.4.2.1). Catalysed by purine-nucleoside/S-methyl-5'-thioadenosine phosphorylase / adenosine deaminase: yfiH.
* Xanthine => Xanthosine 5'-phosphate. Xanthosine 5'-phosphate + Diphosphate <=> Xanthine + 5-Phospho-alpha-D-ribose 1-diphosphate (R02142, EC 2.4.2.8). Catalysed by hypoxanthine phosphoribosyltransferase: hpt.
* Xanthosine 5'-phosphate => Xanthosine. Xanthosine 5'-phosphate + H2O <=> Xanthosine + Orthophosphate (R02719, EC 3.1.3.5). Catalysed by 5'-nucleotidase: yhcR1, yhcR2; 5'-nucleotidase: nagD.
* Xanthosine => Xanthine. Xanthosine + H2O <=> Xanthine + D-Ribose (R02143, EC 3.2.2.1). Catalysed by purine nucleosidase: rihA1.
* UTP => UMP. UTP + H2O <=> UMP + Diphosphate (R00662, EC 3.6.1.-). Catalysed by nucleoside triphosphate pyrophosphatase: yceF.
* CTP => CMP. CTP + H2O <=> CMP + Diphosphate (R00515, EC 3.6.1.-). Catalysed by nucleoside triphosphate pyrophosphatase: yceF.
* Guanosine => Guanine. Guanosine + H2O <=> Guanine + D-Ribose (R01677, EC 3.2.2.1). Catalysed by purine nucleosidase: rihA1.
* XTP => Xanthosine 5'-phosphate. XTP + H2O <=> Xanthosine 5'-phosphate + Diphosphate (R02720, EC 3.6.1.66). Catalysed by XTP/dITP diphosphohydrolase: CGOTT_09450.
* dIDP <=> dITP. ATP + dIDP <=> ADP + dITP (R03530, EC 2.7.4.6). Catalysed by nucleoside-diphosphate kinase: ndk.
* dITP => 2'-Deoxyinosine 5'-phosphate. dITP + H2O <=> 2'-Deoxyinosine 5'-phosphate + Diphosphate (R03531, EC 3.6.1.66). Catalysed by XTP/dITP diphosphohydrolase: CGOTT_09450.
* 2'-Deoxyinosine 5'-phosphate => Deoxyinosine. 2'-Deoxyinosine 5'-phosphate + H2O <=> Deoxyinosine + Orthophosphate (R12958, EC 3.1.3.5). Catalysed by 5'-nucleotidase: yhcR1, yhcR2; 5'-nucleotidase: nagD.
* IDP <=> ITP. ATP + IDP <=> ADP + ITP (R00722, EC 2.7.4.6). Catalysed by nucleoside-diphosphate kinase: ndk.
* dAMP <=> dADP. ATP + dAMP <=> ADP + dADP (R01547, EC 2.7.4.3). Catalysed by adenylate kinase: adk.
* dAMP => Deoxyadenosine. dAMP + H2O <=> Deoxyadenosine + Orthophosphate (R02088, EC 3.1.3.5). Catalysed by 5'-nucleotidase: yhcR1, yhcR2; 5'-nucleotidase: nagD.

Name of this pathway: Nucleotide metabolism - Corynebacterium gottingense
KEGG pathway cgoi01232
Class: Pathway map

Modules complete in this genome
* Adenine ribonucleotide biosynthesis, IMP => ADP,ATP (M00049)
* Guanine ribonucleotide biosynthesis, IMP => GDP,GTP (M00050)
* Deoxyribonucleotide biosynthesis, ADP/GDP/CDP/UDP => dATP/dGTP/dCTP/dUTP (M00053)
* Pyrimidine deoxyribonucleotide biosynthesis, UDP => dTTP (M00938)
